DL (cumbof/muODE): incomplete reductive TCA cycle
Organism: an organism or community that the file does not name
3 reactions.

1. (S)-malate:NAD+ oxidoreductase (rxn00248_c0), EC 1.1.1.37
   NAD + L-Malate <=> H+ + NADH + Oxaloacetate  (cytosol)
   KEGG R00342; MetaNetX MNXR101439

2. 3-(3,5-Diiodo-4-hydroxyphenyl)lactate:NAD+ oxidoreductase (rxn02459_c0), EC 1.1.1.37
   NAD + 3-(3,5-Diiodo-4-hydroxyphenyl)lactate <=> H+ + NADH + 3,5-Diiodo-4-hydroxyphenylpyruvate  (cytosol)
   KEGG R03431; MetaNetX MNXR108165

3. pyruvate ferredoxin oxidoreductase (rxn05938_c0), EC 1.2.7.1
   H+ + CO2 + Acetyl-CoA + 2 Reducedferredoxin <=> Pyruvate + CoA + 2 Oxidizedferredoxin  (cytosol)